# Cardiolipin Biosynthesis CL(a-15:0/i-16:0/i-18:0/19:0) (SMP0441591)

Organism: Homo sapiens
Category: Metabolite Pathway / Metabolic

## Summary
Cardiolipin (CL) is an important component of the inner mitochondrial membrane where it constitutes about 20% of the total lipid composition. It is essential for the optimal function of numerous enzymes that are involved in mitochondrial energy metabolism (Wikipedia). Cardiolipin biosynthesis occurs mainly in the mitochondria, but there also exists an alternative synthesis route for CDP-diacylglycerol that takes place in the endoplasmic reticulum. This second route may supplement this pathway. All membrane-localized enzymes are coloured dark green in the image. First, dihydroxyacetone phosphate (or glycerone phosphate) from glycolysis is used by the cytosolic enzyme glycerol-3-phosphate dehydrogenase [NAD(+)] to synthesize sn-glycerol 3-phosphate. Second, the mitochondrial outer membrane enzyme glycerol-3-phosphate acyltransferase esterifies an acyl-group to the sn-1 position of sn-glycerol 3-phosphate to form 1-acyl-sn-glycerol 3-phosphate (lysophosphatidic acid or LPA). Third, the enzyme 1-acyl-sn-glycerol-3-phosphate acyltransferase converts LPA into phosphatidic acid (PA or 1,2-diacyl-sn-glycerol 3-phosphate) by esterifying an acyl-group to the sn-2 position of the glycerol backbone. PA is then transferred to the inner mitochondrial membrane to continue cardiolipin synthesis. Fourth, magnesium-dependent phosphatidate cytidylyltransferase catalyzes the conversion of PA into CDP-diacylglycerol. Fifth, CDP-diacylglycerol--glycerol-3-phosphate 3-phosphatidyltransferase synthesizes phosphatidylglycerophosphate (PGP). Sixth, phosphatidylglycerophosphatase and protein-tyrosine phosphatase dephosphorylates PGP to form phosphatidylglycerol (PG). Last, cardiolipin synthase catalyzes the synthesis of cardiolipin by transferring a phosphatidyl group from a second CDP-diacylglycerol to PG. It requires a divalent metal cation cofactor.

## References
PMID 16678169, PMID 21173190, PMID 22409430, PMID 16460752, PMID 24549054, PMID 7772607, PMID 14702039, PMID 17974005